KBase model GCF_000619905.2: Phenylalanine, tyrosine and tryptophan biosynthesis
Organism: Nitrosospira briensis C-128
18 reactions and 17 genes.
The model file names no subsystems; reactions are grouped by the subsystem or pathway that their identifiers have in BiGG, VMH, KEGG or MetaCyc, so a group may be only a fragment of its pathway.

1. ATP:shikimate 3-phosphotransferase, EC 2.7.1.71
   ATP + Shikimate <=> ADP + H+ + 3-phosphoshikimate  (cytosol)
   Genes: F822_RS04975

2. Phosphoenolpyruvate:3-phosphoshikimate 5-O-(1-carboxyvinyl)-transferase, EC 2.5.1.19
   Phosphoenolpyruvate + 3-phosphoshikimate <=> Phosphate + 5-O--1-Carboxyvinyl-3-phosphoshikimate  (cytosol)
   Genes: F822_RS11905

3. 5-O-(1-Carboxyvinyl)-3-phosphoshikimate phosphate-lyase (chorismate-forming), EC 4.2.3.5
   5-O--1-Carboxyvinyl-3-phosphoshikimate => Phosphate + Chorismate  (cytosol)
   Genes: F822_RS12600

4. Chorismate pyruvate-lyase (amino-accepting), EC 4.1.3.27
   L-Glutamine + Chorismate => Pyruvate + L-Glutamate + H+ + Anthranilate  (cytosol)
   Genes: F822_RS10460 and F822_RS06825

5. N-(5-Phospho-D-ribosyl)anthranilate:pyrophosphate phosphoribosyl-transferase, EC 2.4.2.18
   Anthranilate + PRPP => PPi + H+ + N-5-phosphoribosyl-anthranilate  (cytosol)
   Genes: F822_RS06820

6. N-(5-Phospho-beta-D-ribosyl)anthranilate ketol-isomerase, EC 5.3.1.24
   N-5-phosphoribosyl-anthranilate <=> 1-(2-carboxyphenylamino)-1-deoxyribulose 5-phosphate  (cytosol)
   Genes: F822_RS12825

7. 1-(2-Carboxyphenylamino)-1-deoxy-D-ribulose-5-phosphate carboxy-lyase(cyclizing), EC 4.1.1.48
   H+ + 1-(2-carboxyphenylamino)-1-deoxyribulose 5-phosphate => H2O + CO2 + Indoleglycerol phosphate  (cytosol)
   Genes: F822_RS06815

8. (1S,2R)-1-C-(indol-3-yl)glycerol 3-phosphate D-glyceraldehyde-3-phosphate-lyase, EC 4.1.2.8, 4.2.1.20
   Indoleglycerol phosphate <=> Glyceraldehyde3-phosphate + indol  (cytosol)
   Genes: F822_RS12835 and F822_RS12830

9. L-serine hydro-lyase (adding indole; L-tryptophan-forming), EC 4.2.1.122, 4.2.1.20
   L-Serine + indol => H2O + L-Tryptophan  (cytosol)
   Genes: F822_RS12835 and F822_RS12830

10. chorismate pyruvate-lyase (amino-accepting; anthranilate-forming), EC 4.1.3.27
   NH3 + Chorismate => H2O + Pyruvate + H+ + Anthranilate  (cytosol)
   Genes: F822_RS10460 and F822_RS06825

11. Chorismate pyruvatemutase, EC 5.4.99.5
   Chorismate => Prephenate  (cytosol)

12. Prephenate:NAD+ oxidoreductase(decarboxylating), EC 1.3.1.12
   NAD + Prephenate => NADH + CO2 + p-hydroxyphenylpyruvate  (cytosol)
   Genes: F822_RS11275

13. Prephenate:NADP+ oxidoreductase(decarboxylating), EC 1.3.1.13
   NADP + Prephenate => NADPH + CO2 + p-hydroxyphenylpyruvate  (cytosol)
   Genes: F822_RS11275

14. prephenate hydro-lyase (decarboxylating; phenylpyruvate-forming), EC 4.2.1.51, 4.2.1.91
   H+ + Prephenate => H2O + CO2 + Phenylpyruvate  (cytosol)
   Genes: F822_RS11290

15. Shikimate:NADP+ 3-oxidoreductase, EC 1.1.1.25, 1.1.1.282
   NADP + Shikimate <=> NADPH + H+ + 3-Dehydroshikimate  (cytosol)
   Genes: F822_RS05530

16. Phosphoenolpyruvate:D-erythrose-4-phosphate C-(1-carboxyvinyl)transferase (phosphate hydrolysing, 2-carboxy-2-oxoethyl-forming), EC 2.5.1.54, 4.1.2.15
   H2O + Phosphoenolpyruvate + D-Erythrose4-phosphate => Phosphate + DAHP  (cytosol)
   Genes: F822_RS07670 and F822_RS11280

17. 2-Dehydro-3-deoxy-D-arabino-heptonate 7-phosphate phosphate-lyase (cyclyzing), EC 4.2.3.4
   DAHP => Phosphate + 5-Dehydroquinate  (cytosol)
   Genes: F822_RS04710

18. 3-Dehydroquinate hydro-lyase, EC 4.2.1.10
   5-Dehydroquinate => H2O + 3-Dehydroshikimate  (cytosol)
   Genes: F822_RS08060

Genes: F822_RS12835, F822_RS12830, F822_RS04975, F822_RS11275, F822_RS04710, F822_RS10460, F822_RS06825, F822_RS05530, F822_RS11290, F822_RS12600, F822_RS12825, F822_RS06820, F822_RS11905, F822_RS08060, F822_RS07670, F822_RS11280, F822_RS06815